AGORA2 Bacteroides ovatus SD CC 2a: Purine catabolism
Organism: Bacteroides ovatus SD CC 2a
8 reactions and 7 genes.

1. 5aizc decarboxylase (5AIZCDC), EC 4.1.1.21
   5-amino-1-(5-phospho-D-ribosyl)imidazole-4-carboxylate + H+ → 5-amino-1-(5-phospho-D-ribosyl)imidazole + CO2  (cytosol)
   Genes: 702444.3.peg.4169

2. 5-Nucleotidase (IMP) (NTD11), EC 3.1.3.5, 3.1.3.99
   H2O + IMP → Inosine + phosphate  (cytosol)
   Genes: (702444.3.peg.2615 and 702444.3.peg.2616) or 702444.3.peg.3994

3. Purine-Nucleoside Phosphorylase (Inosine) (PUNP5), EC 2.4.2.1, 2.4.2.15
   Inosine + phosphate ⇌ Hypoxanthine + alpha-D-Ribose 1-phosphate  (cytosol)
   Genes: 702444.3.peg.4094 or 702444.3.peg.4341

4. Purine-Nucleoside Phosphorylase (Deoxyinosine) (PUNP6), EC 2.4.2.1, 2.4.2.4
   Deoxyinosine + phosphate ⇌ 2-Deoxy-D-ribose 1-phosphate + Hypoxanthine  (cytosol)
   Genes: 702444.3.peg.4094 or 702444.3.peg.4341

5. Purine-Nucleoside Phosphorylase (Deoxyadenosine) (PUNP2), EC 2.4.2.1
   2-deoxyadenosine + phosphate ⇌ 2-Deoxy-D-ribose 1-phosphate + Adenine  (cytosol)
   Genes: 702444.3.peg.4094 or 702444.3.peg.4341

6. Purine-Nucleoside Phosphorylase (Deoxyguanosine) (PUNP4), EC 2.4.2.1, 2.4.2.4
   Deoxyguanosine + phosphate ⇌ 2-Deoxy-D-ribose 1-phosphate + Guanine  (cytosol)
   Genes: 702444.3.peg.4094 or 702444.3.peg.4341

7. Purine-Nucleoside Phosphorylase (Guanosine) (PUNP3), EC 2.4.2.1, 2.4.2.15
   Guanosine + phosphate ⇌ Guanine + alpha-D-Ribose 1-phosphate  (cytosol)
   Genes: 702444.3.peg.4094 or 702444.3.peg.4341

8. xanthine phosphoribosyltransferase (XPPT), EC 2.4.2.22, 2.4.2.8
   5-Phospho-alpha-D-ribose 1-diphosphate + Xanthine → Diphosphate + Xanthosine 5-phosphate  (cytosol)
   Genes: 702444.3.739.peg